One subsystem of 777.26 (emmamglass/Bacterial_Pathogens_GENRE_Database), a genome-scale metabolic model of Coxiella burnetii: 11 reactions and 12 genes.
The model file names no subsystems; reactions are grouped by the subsystem or pathway that their identifiers have in BiGG, VMH, KEGG or MetaCyc, so a group may be only a fragment of its pathway.
Identifiers like cbs:COXBURSA331_A0454 are KEGG genes, often of other species, which seem to stand in for this genome's matching genes.

reaction | equation | compartment | EC | gene rule | PMID
alpha-D-Glucose aldose-ketose-isomerase | ALPHA-D-GLUCOSE <=> D-Fructose | cytosol | 5.3.1.5 | cbs:COXBURSA331_A0454 | -
beta-D-Fructan fructohydrolase | Levan + H2O <=> D-Fructose | cytosol | 3.2.1.80 | marf:CJ739_2575 | -
Mannose-1-Phosphate Guanylyltransferase | D-Mannose1-phosphate + GTP => PPi + GDP-mannose | cytosol | 2.7.7.13 | cbu:CBU_0671 or pros:CHL67_01190 | -
GDP-D-mannose 4,6-dehydratase | GDP-mannose => GDP-4-dehydro-D-rhamnose + H2O | cytosol | 4.2.1.47 | cbu:CBU_0689 | -
GDP-L-fucose synthase | NADPH + H+ + GDP-4-dehydro-D-rhamnose <=> GDP-L-fucose + NADP | cytosol | 1.1.1.271 | cbu:CBU_0688 | -
D-Fructose 1-phosphate D-glyceraldehyde-3-phosphate-lyase | D-fructose-1-phosphate <=> D-Glyceraldehyde + Glycerone-phosphate | cytosol | 4.1.2.13 | cbu:CBU_0513 or cbu:CBU_1778 | -
Protein-N(pai)-phosphohistidine:sugar N(pai)-phosphotransferase | D-Mannitol + Protein N-pros-phosphohistidine <=> Protein histidine + 1-O-phosphonato-D-mannitol | cytosol | 2.7.1.69 | dat:HRM2_08670 | -
D-Allose-6-Phosphate Aldose-Ketose-Isomerase | D-Allose 6-phosphate <=> Allulose 6-phosphate | cytosol | 5.3.1.- | pcay:FRD00_24375 | -
D-Mannose 6-phosphate 1,6-phosphomutase | D-Mannose1-phosphate <=> D-mannose-6-phosphate | cytosol | 5.4.2.8 | cbu:CBU_0294 | -
D-mannose-6-phosphate aldose-ketose-isomerase | D-mannose-6-phosphate <=> 6-O-phosphonato-beta-D-fructofuranose | cytosol | 5.3.1.8 | cbu:CBU_0671 | -
Diphosphate:Beta-D-Fructose-6-Phosphate 1-Phosphotransferase | PPi + 6-O-phosphonato-beta-D-fructofuranose <=> Phosphate + H+ + 1,6-di-O-phosphonato-beta-D-fructofuranose | cytosol | 2.7.1.90 | cbu:CBU_1273 | -

Genes: cbu:CBU_0689, cbs:COXBURSA331_A0454, cbu:CBU_1273, cbu:CBU_0671, pros:CHL67_01190, cbu:CBU_0688, cbu:CBU_0513, cbu:CBU_1778, dat:HRM2_08670, pcay:FRD00_24375, marf:CJ739_2575, cbu:CBU_0294

Subsystem: Fructose and mannose metabolism